One subsystem of bin31.mdl (vicru93/Community-scale-metabolic-modelling-in-AD), a genome-scale metabolic model of an organism or community that the file does not name: 4 reactions and 3 genes.
The model file names no subsystems; reactions are grouped by the subsystem or pathway that their identifiers have in BiGG, VMH, KEGG or MetaCyc, so a group may be only a fragment of its pathway.

1. 1,4-dihydroxy-2-naphthoate octaprenyltransferase, EC 2.5.1.74
   1-4-Dihydroxy-2-naphthoate + Farnesylfarnesylgeraniol → CO2 + PPi + 2-Demethylmenaquinol 8  (cytosol)
   Genes: bin31_SPAdes_re-assembly_contigs.fa_assembly.RAST.CDS.1325_mRNA and bin31_SPAdes_re-assembly_contigs.fa_assembly.RAST.CDS.1325

2. GTP 7,8-8,9-dihydrolase, EC 3.5.4.16
   H2O + GTP → Formate + H+ + 7,8-Dihydroneopterin 3'-triphosphate  (cytosol)
   Genes: bin31_SPAdes_re-assembly_contigs.fa_assembly.RAST.CDS.773

3. 5-demethylubiquinone-8 methyltransferase, EC 2.1.1.64
   2-Octaprenyl-3-methyl-5-hydroxy-6-methoxy-1,4-benzoquinol + S-Adenosyl-L-methionine → S-Adenosyl-homocysteine + H+ + Ubiquinol-8  (cytosol)

4. 2-Octaprenyl-6-methoxy-benzoquinol methylase, EC 2.1.1.201
   S-Adenosyl-L-methionine + 2-Octaprenyl-6-methoxy-1,4-benzoquinol → S-Adenosyl-homocysteine + H+ + 2-Octaprenyl3-methyl-6-methoxy- 1,4-benzoquinol  (cytosol)

Genes: bin31_SPAdes_re-assembly_contigs.fa_assembly.RAST.CDS.1325_mRNA, bin31_SPAdes_re-assembly_contigs.fa_assembly.RAST.CDS.1325, bin31_SPAdes_re-assembly_contigs.fa_assembly.RAST.CDS.773

Subsystem: superpathway of chorismate metabolism